A KEGG organism pathway
Organism: Coffea arabica (coffee) (Eukaryotes > Plants > Eudicots > Madder family)
The steps and any description are KEGG's general ones. This genome's genes are matched to them by orthology.
Only part of this genome's gene assignments is listed here.

## Reaction sequence 1 (genes listed for only part of it)
1. Oxaloacetate + Acetyl-CoA => Citrate. Citrate + CoA <=> Acetyl-CoA + H2O + Oxaloacetate (R00351, EC 2.3.3.1). Catalysed by citrate synthase: 113690611, 113732173.
2. Citrate => Isocitrate. Reaction R01325 then R01900 or R01324.
3. Isocitrate => 2-Oxoglutarate. Isocitrate + NADP+ <=> Oxalosuccinate + NADPH + H+ (R01899, EC 1.1.1.42). Catalysed by isocitrate dehydrogenase: 113723064. Then: Oxalosuccinate <=> 2-Oxoglutarate + CO2 (R00268, EC 1.1.1.42). Catalysed by isocitrate dehydrogenase: 113723064. Alternatively: Isocitrate + NADP+ <=> 2-Oxoglutarate + CO2 + NADPH + H+ (R00267, EC 1.1.1.42). Catalysed by isocitrate dehydrogenase: 113723064.

## Reaction sequence 2 (genes listed for only part of it)
1. L-Glutamate => N-Acetyl-L-glutamate. Reaction R00259.
2. N-Acetyl-L-glutamate => N-Acetyl-L-glutamate 5-phosphate. ATP + N-Acetyl-L-glutamate <=> ADP + N-Acetyl-L-glutamate 5-phosphate (R02649, EC 2.7.2.8). Catalysed by acetylglutamate kinase: 140010184, 140010552.
3. N-Acetyl-L-glutamate 5-phosphate => N-Acetyl-L-glutamate 5-semialdehyde. Reaction R03443.
4. N-Acetyl-L-glutamate 5-semialdehyde => N-Acetylornithine. N-Acetylornithine + 2-Oxoglutarate <=> N-Acetyl-L-glutamate 5-semialdehyde + L-Glutamate (R02283, EC 2.6.1.11). Catalysed by acetylornithine aminotransferase: 113708445, 113717381.
5. N-Acetylornithine => L-Ornithine. N-Acetylornithine + H2O <=> Acetate + L-Ornithine (R00669, EC 3.5.1.16). Catalysed by acetylornithine deacetylase: 113704272, 113707379, 113717101.

## Further reactions
(R)-2,3-Dihydroxy-3-methylbutanoate => 3-Methyl-2-oxobutanoic acid. (R)-2,3-Dihydroxy-3-methylbutanoate <=> 3-Methyl-2-oxobutanoic acid + H2O (R04441, EC 4.2.1.9). Catalysed by dihydroxy-acid dehydratase: 113726906.
3-Methyl-2-oxobutanoic acid <=> L-Valine. L-Valine + 2-Oxoglutarate <=> 3-Methyl-2-oxobutanoic acid + L-Glutamate (R01214, EC 2.6.1.42). Catalysed by branched-chain amino acid aminotransferase: 113712776.
(R)-2,3-Dihydroxy-3-methylpentanoate => (S)-3-Methyl-2-oxopentanoic acid. (R)-2,3-Dihydroxy-3-methylpentanoate <=> (S)-3-Methyl-2-oxopentanoic acid + H2O (R05070, EC 4.2.1.9). Catalysed by dihydroxy-acid dehydratase: 113726906.
(S)-3-Methyl-2-oxopentanoic acid <=> L-Isoleucine. L-Isoleucine + 2-Oxoglutarate <=> (S)-3-Methyl-2-oxopentanoic acid + L-Glutamate (R02199, EC 2.6.1.42). Catalysed by branched-chain amino acid aminotransferase: 113712776.
L-Aspartate => 4-Phospho-L-aspartate. ATP + L-Aspartate <=> ADP + 4-Phospho-L-aspartate (R00480, EC 2.7.2.4). Catalysed by aspartate kinase: 113723034.
4-Phospho-L-aspartate => L-Aspartate 4-semialdehyde. L-Aspartate 4-semialdehyde + Orthophosphate + NADP+ <=> 4-Phospho-L-aspartate + NADPH + H+ (R02291, EC 1.2.1.11). Catalysed by aspartate-semialdehyde dehydrogenase: 140016885.
2-Oxoglutarate => Succinyl-CoA. 2-Oxoglutarate + CoA + NAD+ <=> Succinyl-CoA + CO2 + NADH + H+ (R08549, EC 1.2.1.105). Catalysed by 2-oxoglutarate dehydrogenase E1 component: 113725514.
Pyruvate => Acetyl-CoA. Pyruvate + CoA + NAD+ <=> Acetyl-CoA + CO2 + NADH + H+ (R00209, EC 1.2.1.104). Catalysed by pyruvate dehydrogenase E1 component subunit alpha: 113716910, 113728221; pyruvate dehydrogenase E1 component subunit beta: 113691065, 113742351; pyruvate dehydrogenase E2 component (dihydrolipoyllysine-residue acetyltransferase): 113695530, 113711881, 113730727.
2-Oxobutanoate <=> (S)-2-Aminobutanoate. (S)-2-Aminobutanoate + 2-Oxoglutarate <=> 2-Oxobutanoate + L-Glutamate (R10991, EC 2.6.1.42). Catalysed by branched-chain amino acid aminotransferase: 113712776.
4-Methyl-2-oxopentanoate <=> L-Leucine. L-Leucine + 2-Oxoglutarate <=> 4-Methyl-2-oxopentanoate + L-Glutamate (R01090, EC 2.6.1.42). Catalysed by branched-chain amino acid aminotransferase: 113712776.
L-Alanine <=> Pyruvate. L-Alanine + Glyoxylate <=> Pyruvate + Glycine (R00369, EC 2.6.1.44). Catalysed by alanine-glyoxylate transaminase / serine-glyoxylate transaminase / serine-pyruvate transaminase: 113702507.
Links 2-Oxo-5-methylthiopentanoic acid and Homomethionine. 2-Oxo-5-methylthiopentanoic acid + L-Amino acid <=> Homomethionine + 2-Oxo acid (R08622, EC 2.6.1.-). Catalysed by branched-chain amino acid aminotransferase: 113712776.
Links 2-Oxo-6-methylthiohexanoic acid and Dihomomethionine. 2-Oxo-6-methylthiohexanoic acid + L-Amino acid <=> Dihomomethionine + 2-Oxo acid (R08626, EC 2.6.1.-). Catalysed by branched-chain amino acid aminotransferase: 113712776.

This pathway is 2-Oxocarboxylic acid metabolism - Coffea arabica (coffee).
KEGG pathway carb01210
Class: Pathway map

2-Oxocarboxylic acids, also called 2-oxo acids and alpha-keto acids, are the most elementary set of metabolites that includes pyruvate (2-oxopropanoate), 2-oxobutanoate, oxaloacetate (2-oxosuccinate) and 2-oxoglutarate. This diagram illustrates the architecture of chain extension and modification reaction modules for 2-oxocarboxylic acids. The chain extension module RM001 is a tricarboxylic pathway where acetyl-CoA derived carbon is used to extend the chain length by one. The chain modification modules RM002 (including RM032) and RM033, together with a reductive amination step (RC00006 or RC00036), generate basic and branched-chain amino acids, respectively. The modification module RM030 is used in the biosynthesis of glucosinolates, a class of plant secondary metabolites, for conversion to oxime followed by addition of thio-glucose moiety. Furthermore, the chain extension from 2-oxoadipate to 2-oxosuberate is followed by coenzyme B biosynthesis in methonogenic archaea.

## Modules complete in this genome
Valine/isoleucine biosynthesis, pyruvate => valine / 2-oxobutanoate => isoleucine (M00019)
Citrate cycle, first carbon oxidation, oxaloacetate => 2-oxoglutarate (M00010)
